AGORA2 Pseudomonas aeruginosa LCT PA102: Pyrimidine synthesis
Organism: Pseudomonas aeruginosa LCT PA102
9 reactions and 23 genes.
Reactions are grouped by the subsystem they have in other AGORA2 strains.

1. Carbamoyl-Phosphate Synthase (Glutamine-Hydrolysing) (CBPS), EC 6.3.5.5
   2 ATP + L-glutamine + H2O + Bicarbonate => 2 ADP + Carbamoyl phosphate + L-glutamate + 2 H+ + phosphate  (cytoplasm)
   Genes: 1168061.3.2412_1.peg or 1168061.3.2414_4.peg

2. aspartate carbamoyltransferase (ASPCT), EC 2.1.3.2
   L-aspartate + Carbamoyl phosphate => N-Carbamoyl-L-aspartate + H+ + phosphate  (cytoplasm)
   Genes: 1168061.3.3693_5.peg

3. Dihydroorotase (DHORTS), EC 3.5.2.3
   (S)-dihydroorotate + H2O <=> N-Carbamoyl-L-aspartate + H+  (cytoplasm)
   Genes: 1168061.3.3237_6.peg or 1168061.3.3692_6.peg or 1168061.3.4733_6.peg

4. CTP Synthase (Glutamine) (CTPS2), EC 6.3.4.2
   ATP + L-glutamine + H2O + UTP => ADP + CTP + L-glutamate + 2 H+ + phosphate  (cytoplasm)
   Genes: 1168061.3.4618_19.peg

5. dihydoorotic acid dehydrogenase (quinone8) (DHORD2), EC 1.3.5.2
   (S)-dihydroorotate + Ubiquinone-8 => Orotate + Ubiquinol-8  (cytoplasm)
   Genes: 1168061.3.5197_12.peg

6. Orotidine-5-phosphate pyrophosphate phosphoribosyltransferase (OROTPT), EC 2.4.2.10
   Orotate + 5-Phospho-alpha-D-ribose 1-diphosphate => Orotidine 5-phosphate + Diphosphate  (cytoplasm)
   Genes: 1168061.3.3016_13.peg

7. Orotidine-5-Phosphate Decarboxylase (OMPDC), EC 4.1.1.23
   H+ + Orotidine 5-phosphate => CO2 + UMP  (cytoplasm)
   Genes: 1168061.3.5381_14.peg

8. dihydroorotic acid (menaquinone-8) (DHORD5), EC 1.3.5.2
   (S)-dihydroorotate + Menaquinone 8 => Menaquinol 8 + Orotate  (cytoplasm)
   Genes: 1168061.3.5197_12.peg

9. yUMP synthetase (YUMPS), EC 4.2.1.70
   alpha-D-Ribose 5-phosphate + uracil <=> H2O + Pseudouridine 5-phosphate  (cytoplasm)
   Genes: ((W7O_RS0106625 or W7O_RS0126025) and W7O_RS0112280) or ((W7O_RS0111100 or WP_003094686.1) and W7O_RS0125370 and (W7O_RS0125720 or WP_003113439.1) and (WP_016852477.1 or W7O_RS0121390) and (W7O_RS0126755 or WP_003104143.1) and W7O_RS0108760)